"Pyruvate metabolism" in an organism or community that the file does not name
Subsystem of iCbes, Genome-scale metabolic model of Cladicellulosiruptor bescii (zhanglab/GEM-iCbes), a genome-scale metabolic model of an organism or community that the file does not name. It holds 5 reactions and 3 genes.

- H+ + (S)-2-Acetolactate => CO2 + Acetoin in the cytosol. abiotic decarboxylation of acetolactate (spontaneous), no gene assigned. PMID 30009131. "Acetoin is generated from pyruvate by the action of acetolactate synthase and the abiotic decarboxylation of acetolactate to acetoin at high temperatures (above 60C)."
- Diphosphate + AMP + Phosphoenolpyruvate + H+ <=> ATP + Orthophosphate + Pyruvate in the cytosol. ATP:pyruvate,phosphate phosphotransferase (PPDK, PPi-dependent pyruvate phosphate dikinase) (EC 2.7.9.1), encoded by Athe_1409. PMID 20557574.
- Oxaloacetate + H+ => CO2 + Pyruvate in the cytosol. oxaloacetate decarboxylation (spontaneous), no gene assigned. PMID 21665973. "oxaloacetate is unstanle and could decarboxylyzes sponteneously."
- Orthophosphate + Acetyl-CoA <=> CoA + Acetyl phosphate in the cytosol. acetyl-CoA:phosphate acetyltransferase (EC 2.3.1.8), encoded by Athe_1494. PMID 31097544.
- ADP + Acetyl phosphate <=> ATP + Acetate in the cytosol. ATP:acetate phosphotransferase (EC 2.7.2.1, 2.7.2.15), encoded by Athe_1493. PMID 31097544.

Genes: Athe_1409, Athe_1494, Athe_1493